# Arginine and proline metabolism - Leptolyngbya sp. IPPAS B-1204
KEGG pathway lepi00330
Organism: Leptolyngbya sp. IPPAS B-1204 (Prokaryotes > Bacteria > Cyanobacteriota > Leptolyngbya)
Derived from the reference map by orthology, which does not show that the pathway is active here.
Only part of this genome's gene assignments is listed here.
Class: Metabolism > Amino acid metabolism

[Proline degradation, proline => glutamate (module M00970, complete in this genome)]
Step 1: L-Proline => (S)-1-Pyrroline-5-carboxylate. L-Proline + Quinone <=> (S)-1-Pyrroline-5-carboxylate + Hydroquinone (R01253, EC 1.5.5.2). Catalysed by RHH-type transcriptional regulator, proline utilization regulon repressor / proline dehydrogenase / delta 1-pyrroline-5-carboxylate dehydrogenase: pruA (EDM05_63145).
Step 2: (S)-1-Pyrroline-5-carboxylate <=> L-Glutamate 5-semialdehyde. L-Glutamate 5-semialdehyde <=> (S)-1-Pyrroline-5-carboxylate + H2O (R03314). Non-enzymatic.
Step 3: L-Glutamate 5-semialdehyde => L-Glutamate. L-Glutamate 5-semialdehyde + NADP+ + H2O <=> L-Glutamate + NADPH + H+ (R13148, EC 1.2.1.88). Catalysed by RHH-type transcriptional regulator, proline utilization regulon repressor / proline dehydrogenase / delta 1-pyrroline-5-carboxylate dehydrogenase: pruA.

[Further reactions]
* Agmatine => Putrescine. Agmatine + H2O <=> Putrescine + Urea (R01157, EC 3.5.3.11). Catalysed by agmatinase: speB (EDM05_56145).
* L-Glutamate => L-Glutamyl 5-phosphate. ATP + L-Glutamate <=> ADP + L-Glutamyl 5-phosphate (R00239, EC 2.7.2.11). Catalysed by glutamate 5-kinase: proB (EDM05_033430).
* Creatinine <=> Creatine. Creatinine + H2O <=> Creatine (R01884, EC 3.5.2.10). Catalysed by creatinine amidohydrolase: EDM05_007600.
* L-Glutamate 5-semialdehyde => L-Glutamate. L-Glutamate 5-semialdehyde + NAD+ + H2O <=> L-Glutamate + NADH + H+ (R00245, EC 1.2.1.88). Catalysed by RHH-type transcriptional regulator, proline utilization regulon repressor / proline dehydrogenase / delta 1-pyrroline-5-carboxylate dehydrogenase: pruA.
* (S)-1-Pyrroline-5-carboxylate => L-Glutamate. (S)-1-Pyrroline-5-carboxylate + NAD+ + 2 H2O <=> L-Glutamate + NADH + H+ (R00707, EC 1.2.1.88). Catalysed by RHH-type transcriptional regulator, proline utilization regulon repressor / proline dehydrogenase / delta 1-pyrroline-5-carboxylate dehydrogenase: pruA.
* L-4-Hydroxyglutamate semialdehyde => L-erythro-4-Hydroxyglutamate. L-erythro-4-Hydroxyglutamate + NADH + H+ <=> L-4-Hydroxyglutamate semialdehyde + NAD+ + H2O (R05051, EC 1.2.1.88). Catalysed by RHH-type transcriptional regulator, proline utilization regulon repressor / proline dehydrogenase / delta 1-pyrroline-5-carboxylate dehydrogenase: pruA.
* L-1-Pyrroline-3-hydroxy-5-carboxylate => L-erythro-4-Hydroxyglutamate. L-1-Pyrroline-3-hydroxy-5-carboxylate + NAD+ + 2 H2O <=> L-erythro-4-Hydroxyglutamate + NADH + H+ (R04444, EC 1.2.1.88). Catalysed by RHH-type transcriptional regulator, proline utilization regulon repressor / proline dehydrogenase / delta 1-pyrroline-5-carboxylate dehydrogenase: pruA.
* L-1-Pyrroline-3-hydroxy-5-carboxylate => L-erythro-4-Hydroxyglutamate. L-1-Pyrroline-3-hydroxy-5-carboxylate + NADP+ + 2 H2O <=> L-erythro-4-Hydroxyglutamate + NADPH + H+ (R04445, EC 1.2.1.88). Catalysed by RHH-type transcriptional regulator, proline utilization regulon repressor / proline dehydrogenase / delta 1-pyrroline-5-carboxylate dehydrogenase: pruA.
* Peptide => L-Proline. Peptide + H2O <=> L-Proline + Peptide (R00135, EC 3.4.11.5). Catalysed by proline iminopeptidase: pip (EDM05_018985).

[Modules complete in this genome]
* Proline degradation, proline => glutamate (M00970)
